One subsystem of Pseudomonas putida KT2440 (brsynth/rptools), a genome-scale metabolic model of Pseudomonas putida KT2440: 6 reactions and 6 genes.

reaction | equation | compartment | EC | gene rule | PMID
R1F73F81 | ATP + L-aspartate → 4-phospho-L-aspartate + ADP | cytoplasm | 2.7.2.4 | AK_PSEPK | -
RBA7B9632 | H(+) + 4-phospho-L-aspartate + NADPH → L-aspartate 4-semialdehyde + NADP(+) + phosphate | cytoplasm | 1.2.1.11 | Q88LE4_PSEPK | -
R9A20F05E | H(+) + NADH + L-aspartate 4-semialdehyde ⇌ L-homoserine + NAD(+) | cytoplasm | 1.1.1.3 | Q88MU8_PSEPK | -
RE3CAD578 | ATP + L-homoserine → H(+) + O-phosphonato-L-homoserine(2-) + ADP | cytoplasm | 2.7.1.39 | Q88RK8_PSEPK | -
RF3AD9ECA | O-phosphonato-L-homoserine(2-) + H2O → L-threonine + phosphate | cytoplasm | 4.2.3.1 | Q88MU7_PSEPK | -
R57BBA729 | 2-oxoglutarate + L-aspartate ⇌ oxaloacetate + L-glutamate | cytoplasm | 2.6.1.1 | Q88GK0_PSEPK | -

Subsystem: seed:Threonine and Homoserine Biosynthesis